KBase model GCF_000195715.1: Reactions with no subsystem (part 1 of 2)
Organism: Bordetella pertussis Tohama I
239 reactions and 194 genes.

- ATP + CoA + fa6 → PPi + AMP + fa6coa in the cytosol. FACOAL160(ISO) (EC 6.2.1.3), encoded by BP0624 and BP3246 and BP0329 and BP0532 and BP2811 and BP0930 and BP0778 and BP1099 and BP2870.
- fa6coa + 1-isohexadecanoyl-sn-glycerol 3-phosphate → CoA + H+ + 1,2-diisohexadecanoyl-sn-glycerol 3-phosphate in the cytosol. isohexadecanoyl-1-acylglycerol-3-phosphate O-acyltransferase (EC 2.3.1.51), encoded by BP0323.
- CTP + 1,2-diisohexadecanoyl-sn-glycerol 3-phosphate ⇌ PPi + H+ + CDP-1,2-diisohexadecanoylglycerol in the cytosol. isohexadecanoyl-phosphatidate cytidylyltransferase (EC 2.7.7.41), encoded by BP1424.
- L-Serine + CDP-1,2-diisohexadecanoylglycerol → CMP + 2 H+ + Diisohexadecanoylphosphatidylserine in the cytosol. isohexadecanoyl-CDPdiacylglycerol-serine O-phosphatidyltransferase (EC 2.7.8.8), encoded by BP0792.
- Glycerol-3-phosphate + CDP-1,2-diisohexadecanoylglycerol ⇌ CMP + Diisohexadecanoylphosphatidylglycerophosphate in the cytosol. isohexadecanoyl-CDPdiacylglycerol:sn-glycerol-3-phosphate 3-phosphatidyltransferase (EC 2.7.8.5), encoded by BP2082.
- H2O + Diisohexadecanoylphosphatidylglycerophosphate → Phosphate + H+ + Diisohexadecanoylphosphatidylglycerol in the cytosol. isohexadecanoyl-Phosphatidylglycerophosphate phosphohydrolase (EC 3.1.3.27), encoded by BP3488.
- 2 Diisohexadecanoylphosphatidylglycerol ⇌ Glycerol + Isohexadecanoylcardiolipin (B. subtilis) in the cytosol. isohexadecanoyl-cardiolipin synthase, encoded by BP3092 and BP2225 and BP0711 and BP1339.
- 2 Phosphatidylglycerol dioctadecanoyl ⇌ Glycerol + Stearoylcardiolipin (B. subtilis) in the cytosol. stearoyl-cardiolipin synthase, encoded by BP3092 and BP1339 and BP2225 and BP0711.
- 2 Diisoheptadecanoylphosphatidylglycerol ⇌ Glycerol + Isoheptadecanoylcardiolipin (B. subtilis) in the cytosol. isoheptadecanoyl-cardiolipin synthase, encoded by BP3092 and BP2225 and BP0711 and BP1339.
- 2 Dianteisoheptadecanoylphosphatidylglycerol ⇌ Glycerol + Anteisoheptadecanoylcardiolipin (B. subtilis) in the cytosol. anteisoheptadecanoyl-cardiolipin synthase, encoded by BP3092 and BP1339 and BP2225 and BP0711.
- 2 Phosphatidylglycerol ditetradecanoyl ⇌ Glycerol + Myristoylcardiolipin (B. subtilis) in the cytosol. myristoyl-cardiolipin synthase, encoded by BP3092 and BP1339 and BP2225 and BP0711.
- 2 Diisopentadecanoylphosphatidylglycerol ⇌ Glycerol + Isopentadecanoylcardiolipin (B. subtilis) in the cytosol. isopentadecanoyl-cardiolipin synthase, encoded by BP3092 and BP1339 and BP2225 and BP0711.
- 2 Phosphatidylglycerol dihexadecanoyl ⇌ Glycerol + Palmitoylcardiolipin (B. subtilis) in the cytosol. palmitoyl-cardiolipin synthase, encoded by BP3092 and BP1339 and BP2225 and BP0711.
- 2 Diisotetradecanoylphosphatidylglycerol ⇌ Glycerol + Isotetradecanoylcardiolipin (B. subtilis) in the cytosol. isotetradecanoyl-cardiolipin synthase, encoded by BP3092 and BP1339 and BP2225 and BP0711.
- 2 Dianteisopentadecanoylphosphatidylglycerol ⇌ Glycerol + Anteisopentadecanoylcardiolipin (B. subtilis) in the cytosol. anteisopentadecanoyl-cardiolipin synthase, encoded by BP3092 and BP2225 and BP0711 and BP1339.
- 35.5403 H2O + 40.1102 ATP + 0.00309647 NAD + 0.00309647 NADP + 0.00309647 CoA + 0.00309647 FAD + 0.00309647 Pyridoxal phosphate + 0.00309647 S-Adenosyl-L-methionine + 0.219088 L-Glutamate + 0.00309647 Heme + 0.00309647 Mn2+ + 0.50987 Glycine + 0.00309647 Zn2+ + 0.427934 L-Alanine + 0.135407 GTP + 0.285438 L-Lysine + 0.200831 L-Aspartate + 0.00309647 GSH + 0.00309647 Sulfate + 0.246697 L-Arginine + 0.0841036 CTP + 0.219088 L-Glutamine + 0.179456 L-Serine + 0.00309647 TPP + 0.00309647 Cu2+ + 0.127801 L-Methionine + 0.0908319 UTP + 0.00309647 Ca2+ + 0.0472019 L-Tryptophan + 0.154519 L-Phenylalanine + 0.120677 L-Tyrosine + 0.0761465 L-Cysteine + 0.00309647 Tetrahydrofolate + 0.00309647 Cl- + 0.375389 L-Leucine + 0.0103475 dATP + 0.00309647 Putrescine + 0.0792636 L-Histidine + 0.184355 L-Proline + 0.200831 L-Asparagine + 0.00309647 Co2+ + 0.352233 L-Valine + 0.211073 L-Threonine + 0.00309647 Calomide + 0.00309647 10-Formyltetrahydrofolate + 0.00309647 K+ + 0.00309647 Riboflavin + 0.021688 dGTP + 0.00309647 Mg + 0.00309647 Spermidine + 0.241799 L-Isoleucine + 0.00309647 5-Methyltetrahydrofolate + 0.021688 dCTP + 0.0103475 TTP + 0.00309647 Siroheme + 0.0250106 Bactoprenyl diphosphate + 0.00309647 Fe2+ + 0.00309647 fe3 + 0.00309647 ACP + 0.00309647 2-Demethylmenaquinone 8 + 0.0250106 core oligosaccharide lipid A + 0.00309647 Menaquinone 8 + 0.010648 phosphatidylethanolamine dioctadecanoyl + 0.010648 Phosphatidylglycerol dioctadecanoyl + 0.00309647 Ubiquinone-8 + 0.0250106 Peptidoglycan polymer (n subunits) + 0.010648 Diisoheptadecanoylphosphatidylethanolamine + 0.010648 Dianteisoheptadecanoylphosphatidylethanolamine + 0.010648 Diisoheptadecanoylphosphatidylglycerol + 0.010648 Dianteisoheptadecanoylphosphatidylglycerol + 0.010648 Stearoylcardiolipin (B. subtilis) + 0.010648 Isoheptadecanoylcardiolipin (B. subtilis) + 0.010648 Anteisoheptadecanoylcardiolipin (B. subtilis) + Protein biosynthesis + DNA replication + RNA transcription → 40 ADP + 39.9969 Phosphate + 0.484589 PPi + 40 H+ + 0.00309647 Dimethylbenzimidazole + 0.00309647 Cobinamide + Biomass + 0.00309647 apo-ACP + 0.0250106 Peptidoglycan polymer (n-1 subunits) in the cytosol. GramNegativeBiomass auto biomass, no gene assigned.
- Undecaprenyl-diphospho-N-acetylmuramoyl--N-acetylglucosamine-L-ala-D-glu-meso-2-6-diaminopimeloyl-D-ala-D-ala + Peptidoglycan polymer (n-1 subunits) ⇌ Bactoprenyl diphosphate + Peptidoglycan polymer (n subunits) in the cytosol. Peptidoglycan subunit synthesis, encoded by BP0905 and BP3655.
- ATP + 1,2-Diisohexadecanoyl-sn-glycerol ⇌ ADP + 1,2-diisohexadecanoyl-sn-glycerol 3-phosphate in the cytosol. isohexadecanoyl-Diacylglycerol kinase (EC 2.7.1.107), encoded by BP3492.
- Glycerol-3-phosphate + fa6coa → CoA + 1-isohexadecanoyl-sn-glycerol 3-phosphate in the cytosol. isohexadecanoyl-glycerol-3-phosphate O-acyltransferase (EC 2.3.1.15), encoded by BP2444 and BP1718.
- CoA + 2 H+ + 14-methyl-pentadecanoyl-ACP ⇌ fa6coa + ACP in the cytosol. 14-methyl-pentadecanoyl-ACP:[acyl-carrier-protein] transferase (EC 2.3.1.0), encoded by BP2442.
- CoA + Myristoyl-ACP ⇌ Myristoyl-CoA + ACP in the cytosol. [Acyl-carrier-protein] acetyltransferase, encoded by BP2442.
- Glycerol-3-phosphate + Myristoyl-CoA → CoA + 1-tetradecanoyl-sn-glycerol 3-phosphate in the cytosol. myristoyl-glycerol-3-phosphate O-acyltransferase (EC 2.3.1.15), encoded by BP2444 and BP1718.
- H+ + Myristoyl-CoA + 1-tetradecanoyl-sn-glycerol 3-phosphate → CoA + 1,2-ditetradecanoyl-sn-glycerol 3-phosphate in the cytosol. myristoyl-1-acylglycerol-3-phosphate O-acyltransferase (EC 2.3.1.51), encoded by BP0323.
- CoA + H+ + Octodecanoyl-ACP ⇌ strcoa + ACP in the cytosol. stearyl-ACP:[acyl-carrier-protein] transferase (EC 2.3.1.3), encoded by BP2442.
- H+ + strcoa + 1-octadecanoyl-sn-glycerol 3-phosphate → CoA + 1,2-dioctadecanoyl-sn-glycerol 3-phosphate in the cytosol. stearoyl-1-acylglycerol-3-phosphate O-acyltransferase (EC 2.3.1.51), encoded by BP0323.
- CoA + 2 H+ + 13-methyl-tetra-decanoyl-ACP ⇌ fa3coa + ACP in the cytosol. 13-methyl-tetra-decanoyl-ACP:[acyl-carrier-protein] transferase (EC 2.3.1.0), encoded by BP2442.
- Glycerol-3-phosphate + fa3coa → CoA + 1-isopentadecanoyl-sn-glycerol 3-phosphate in the cytosol. isopentadecanoyl-glycerol-3-phosphate O-acyltransferase (EC 2.3.1.15), encoded by BP2444 and BP1718.
- fa3coa + 1-isopentadecanoyl-sn-glycerol 3-phosphate → CoA + H+ + 1,2-diisopentadecanoyl-sn-glycerol 3-phosphate in the cytosol. isopentadecanoyl-1-acylglycerol-3-phosphate O-acyltransferase (EC 2.3.1.51), encoded by BP0323.
- ATP + 1,2-Diisopentadecanoyl-sn-glycerol ⇌ ADP + 1,2-diisopentadecanoyl-sn-glycerol 3-phosphate in the cytosol. isopentadecanoyl-Diacylglycerol kinase (EC 2.7.1.107), encoded by BP3492.
- CTP + 1,2-diisopentadecanoyl-sn-glycerol 3-phosphate ⇌ PPi + H+ + CDP-1,2-diisopentadecanoylglycerol in the cytosol. isopentadecanoyl-phosphatidate cytidylyltransferase (EC 2.7.7.41), encoded by BP1424.
- Glycerol-3-phosphate + CDP-1,2-diisopentadecanoylglycerol ⇌ CMP + Diisopentadecanoylphosphatidylglycerophosphate in the cytosol. isopentadecanoyl-CDPdiacylglycerol:sn-glycerol-3-phosphate 3-phosphatidyltransferase (EC 2.7.8.5), encoded by BP2082.
- H2O + Diisopentadecanoylphosphatidylglycerophosphate → Phosphate + H+ + Diisopentadecanoylphosphatidylglycerol in the cytosol. isopentadecanoyl-Phosphatidylglycerophosphate phosphohydrolase (EC 3.1.3.27), encoded by BP3488.
- L-Serine + CDP-1,2-diisopentadecanoylglycerol → CMP + 2 H+ + Diisopentadecanoylphosphatidylserine in the cytosol. isopentadecanoyl-CDPdiacylglycerol-serine O-phosphatidyltransferase (EC 2.7.8.8), encoded by BP0792.
- 2-Methylbutyryl-CoA + ACP ⇌ CoA + H+ + 2-methylbutyryl-ACP in the cytosol. 2-methylbutanoyl-CoA:[acyl-carrier-protein] transferase (EC 2.3.1.0), encoded by BP2442.
- Malonyl-acyl-carrierprotein- + 2-methylbutyryl-ACP → CO2 + ACP + 4-methyl-3-oxo-hexanoyl-ACP in the cytosol. 4-methyl-3-oxo-hexanoyl-ACP:malonyl-[acyl-carrier-protein] C-acyltransferase (decarboxylating) (EC 2.3.1.0), encoded by BP2439 and BP2443.
- Isobutyryl-CoA + ACP ⇌ CoA + H+ + isobutyryl-ACP in the cytosol. 2-methylpropionyl-CoA:[acyl-carrier-protein] transferase (EC 2.3.1.0), encoded by BP2442.
- Malonyl-acyl-carrierprotein- + isobutyryl-ACP → CO2 + ACP + 4-methyl-3-oxo-pentanoyl-ACP in the cytosol. 2-methylpropionyl-ACP:malonyl-[acyl-carrier-protein] C-acyltransferase (decarboxylating) (EC 2.3.1.0), encoded by BP2439 and BP2443.
- CoA + 2 H+ + 14-methyl-hexa-decanoyl-ACP ⇌ fa12coa + ACP in the cytosol. 14-methyl-hexa-decanoyl-ACP:[acyl-carrier-protein] transferase (EC 2.3.1.0), encoded by BP2442.
- fa12coa + 1-anteisoheptadecanoyl-sn-glycerol 3-phosphate → CoA + H+ + 1,2-dianteisoheptadecanoyl-sn-glycerol 3-phosphate in the cytosol. anteisoheptadecanoyl-1-acylglycerol-3-phosphate O-acyltransferase (EC 2.3.1.51), encoded by BP0323.
- ATP + 1,2-Dianteisoheptadecanoyl-sn-glycerol ⇌ ADP + 1,2-dianteisoheptadecanoyl-sn-glycerol 3-phosphate in the cytosol. anteisoheptadecanoyl-Diacylglycerol kinase (EC 2.7.1.107), encoded by BP3492.
- CTP + 1,2-dianteisoheptadecanoyl-sn-glycerol 3-phosphate ⇌ PPi + H+ + CDP-1,2-dianteisoheptadecanoylglycerol in the cytosol. anteisoheptadecanoyl-phosphatidate cytidylyltransferase (EC 2.7.7.41), encoded by BP1424.
- L-Serine + CDP-1,2-dianteisoheptadecanoylglycerol → CMP + 2 H+ + Dianteisoheptadecanoylphosphatidylserine in the cytosol. anteisoheptadecanoyl-CDPdiacylglycerol-serine O-phosphatidyltransferase (EC 2.7.8.8), encoded by BP0792.
- 2 H+ + Dianteisoheptadecanoylphosphatidylserine → CO2 + Dianteisoheptadecanoylphosphatidylethanolamine in the cytosol. anteisoheptadecanoyl-phosphatidylserine decarboxylase (EC 4.1.1.65), no gene assigned.
- Glycerol-3-phosphate + CDP-1,2-dianteisoheptadecanoylglycerol ⇌ CMP + Dianteisoheptadecanoylphosphatidylglycerophosphate in the cytosol. anteisoheptadecanoyl-CDPdiacylglycerol:sn-glycerol-3-phosphate 3-phosphatidyltransferase (EC 2.7.8.5), encoded by BP2082.
- H2O + Dianteisoheptadecanoylphosphatidylglycerophosphate → Phosphate + H+ + Dianteisoheptadecanoylphosphatidylglycerol in the cytosol. anteisoheptadecanoyl-Phosphatidylglycerophosphate phosphohydrolase (EC 3.1.3.27), encoded by BP3488.
- Glycerol-3-phosphate + fa12coa → CoA + 1-anteisoheptadecanoyl-sn-glycerol 3-phosphate in the cytosol. anteisoheptadecanoyl-glycerol-3-phosphate O-acyltransferase (EC 2.3.1.15), encoded by BP2444 and BP1718.
- CoA + 2 H+ + 12-methyl-tetra-decanoyl-ACP ⇌ fa4coa + ACP in the cytosol. 12-methyl-tetra-decanoyl-ACP:[acyl-carrier-protein] transferase (EC 2.3.1.0), encoded by BP2442.
- Glycerol-3-phosphate + fa4coa → CoA + 1-anteisopentadecanoyl-sn-glycerol 3-phosphate in the cytosol. anteisopentadecanoyl-glycerol-3-phosphate O-acyltransferase (EC 2.3.1.15), encoded by BP2444 and BP1718.
- fa4coa + 1-anteisopentadecanoyl-sn-glycerol 3-phosphate → CoA + H+ + 1,2-dianteisopentadecanoyl-sn-glycerol 3-phosphate in the cytosol. anteisopentadecanoyl-1-acylglycerol-3-phosphate O-acyltransferase (EC 2.3.1.51), encoded by BP0323.
- CTP + 1,2-dianteisopentadecanoyl-sn-glycerol 3-phosphate ⇌ PPi + H+ + CDP-1,2-dianteisopentadecanoylglycerol in the cytosol. anteisopentadecanoyl-phosphatidate cytidylyltransferase (EC 2.7.7.41), encoded by BP1424.
- L-Serine + CDP-1,2-dianteisopentadecanoylglycerol → CMP + 2 H+ + Dianteisopentadecanoylphosphatidylserine in the cytosol. anteisopentadecanoyl-CDPdiacylglycerol-serine O-phosphatidyltransferase (EC 2.7.8.8), encoded by BP0792.
- Glycerol-3-phosphate + CDP-1,2-dianteisopentadecanoylglycerol ⇌ CMP + Dianteisopentadecanoylphosphatidylglycerophosphate in the cytosol. anteisopentadecanoyl-CDPdiacylglycerol:sn-glycerol-3-phosphate 3-phosphatidyltransferase (EC 2.7.8.5), encoded by BP2082.
- H2O + Dianteisopentadecanoylphosphatidylglycerophosphate → Phosphate + H+ + Dianteisopentadecanoylphosphatidylglycerol in the cytosol. anteisopentadecanoyl-Phosphatidylglycerophosphate phosphohydrolase (EC 3.1.3.27), encoded by BP3488.
- ATP + 1,2-Dianteisopentadecanoyl-sn-glycerol ⇌ ADP + 1,2-dianteisopentadecanoyl-sn-glycerol 3-phosphate in the cytosol. anteisopentadecanoyl-Diacylglycerol kinase (EC 2.7.1.107), encoded by BP3492.
- CoA + 2 H+ + 12-methyl-tridecanoyl-ACP ⇌ fa1coa + ACP in the cytosol. 12-methyl-tridecanoyl-ACP:[acyl-carrier-protein] transferase (EC 2.3.1.0), encoded by BP2442.
- fa1coa + 1-isotetradecanoyl-sn-glycerol 3-phosphate → CoA + H+ + 1,2-diisotetradecanoyl-sn-glycerol 3-phosphate in the cytosol. isotetradecanoyl-1-acylglycerol-3-phosphate O-acyltransferase (EC 2.3.1.51), encoded by BP0323.
- CTP + 1,2-diisotetradecanoyl-sn-glycerol 3-phosphate ⇌ PPi + H+ + CDP-1,2-diisotetradecanoylglycerol in the cytosol. isotetradecanoyl-phosphatidate cytidylyltransferase (EC 2.7.7.41), encoded by BP1424.
- L-Serine + CDP-1,2-diisotetradecanoylglycerol → CMP + 2 H+ + Diisotetradecanoylphosphatidylserine in the cytosol. isotetradecanoyl-CDPdiacylglycerol-serine O-phosphatidyltransferase (EC 2.7.8.8), encoded by BP0792.
- Glycerol-3-phosphate + CDP-1,2-diisotetradecanoylglycerol ⇌ CMP + Diisotetradecanoylphosphatidylglycerophosphate in the cytosol. isotetradecanoyl-CDPdiacylglycerol:sn-glycerol-3-phosphate 3-phosphatidyltransferase (EC 2.7.8.5), encoded by BP2082.
- H2O + Diisotetradecanoylphosphatidylglycerophosphate → Phosphate + H+ + Diisotetradecanoylphosphatidylglycerol in the cytosol. isotetradecanoyl-Phosphatidylglycerophosphate phosphohydrolase (EC 3.1.3.27), encoded by BP3488.
- ATP + 1,2-Diisotetradecanoyl-sn-glycerol ⇌ ADP + 1,2-diisotetradecanoyl-sn-glycerol 3-phosphate in the cytosol. isotetradecanoyl-Diacylglycerol kinase (EC 2.7.1.107), encoded by BP3492.
- Glycerol-3-phosphate + fa1coa → CoA + 1-isotetradecanoyl-sn-glycerol 3-phosphate in the cytosol. isotetradecanoyl-glycerol-3-phosphate O-acyltransferase (EC 2.3.1.15), encoded by BP2444 and BP1718.
- CoA + 2 H+ + 15-methyl-hexa-decanoyl-ACP ⇌ fa11coa + ACP in the cytosol. 15-methyl-hexa-decanoyl-ACP:[acyl-carrier-protein] transferase (EC 2.3.1.0), encoded by BP2442.
- Glycerol-3-phosphate + fa11coa → CoA + 1-isoheptadecanoyl-sn-glycerol 3-phosphate in the cytosol. isoheptadecanoyl-glycerol-3-phosphate O-acyltransferase (EC 2.3.1.15), encoded by BP2444 and BP1718.
- fa11coa + 1-isoheptadecanoyl-sn-glycerol 3-phosphate → CoA + H+ + 1,2-diisoheptadecanoyl-sn-glycerol 3-phosphate in the cytosol. isoheptadecanoyl-1-acylglycerol-3-phosphate O-acyltransferase (EC 2.3.1.51), encoded by BP0323.
- ATP + 1,2-Diisoheptadecanoyl-sn-glycerol ⇌ ADP + 1,2-diisoheptadecanoyl-sn-glycerol 3-phosphate in the cytosol. isoheptadecanoyl-Diacylglycerol kinase (EC 2.7.1.107), encoded by BP3492.
- CTP + 1,2-diisoheptadecanoyl-sn-glycerol 3-phosphate ⇌ PPi + H+ + CDP-1,2-diisoheptadecanoylglycerol in the cytosol. isoheptadecanoyl-phosphatidate cytidylyltransferase (EC 2.7.7.41), encoded by BP1424.
- L-Serine + CDP-1,2-diisoheptadecanoylglycerol → CMP + 2 H+ + Diisoheptadecanoylphosphatidylserine in the cytosol. isoheptadecanoyl-CDPdiacylglycerol-serine O-phosphatidyltransferase (EC 2.7.8.8), encoded by BP0792.
- 2 H+ + Diisoheptadecanoylphosphatidylserine → CO2 + Diisoheptadecanoylphosphatidylethanolamine in the cytosol. isoheptadecanoyl-phosphatidylserine decarboxylase (EC 4.1.1.65), no gene assigned.
- Glycerol-3-phosphate + CDP-1,2-diisoheptadecanoylglycerol ⇌ CMP + Diisoheptadecanoylphosphatidylglycerophosphate in the cytosol. isoheptadecanoyl-CDPdiacylglycerol:sn-glycerol-3-phosphate 3-phosphatidyltransferase (EC 2.7.8.5), encoded by BP2082.
- H2O + Diisoheptadecanoylphosphatidylglycerophosphate → Phosphate + H+ + Diisoheptadecanoylphosphatidylglycerol in the cytosol. isoheptadecanoyl-Phosphatidylglycerophosphate phosphohydrolase (EC 3.1.3.27), encoded by BP3488.
- Isovaleryl-CoA + ACP ⇌ CoA + H+ + isovaleryl-ACP in the cytosol. 3-methylbutanoyl-CoA:[acyl-carrier-protein] transferase (EC 2.3.1.0), encoded by BP2442.
- Malonyl-acyl-carrierprotein- + isovaleryl-ACP → CO2 + ACP + 5-methyl-3-oxo-hexanoyl-ACP in the cytosol. 3-methylbutanoyl-ACP:malonyl-[acyl-carrier-protein] C-acyltransferase (decarboxylating) (EC 2.3.1.0), encoded by BP2439 and BP2443.
- NADPH + H+ + 5-methyl-3-oxo-hexanoyl-ACP ⇌ NADP + 5-methyl-3-hydroxy-hexanoyl-ACP in the cytosol. 5-methyl-3-oxo-hexanoyl-ACP:NADP+ oxidoreductase (EC 1.1.1.0), encoded by BP1672 and BP1785 and BP3010 and BP2441 and BP0813 and BP1128 and BP0772.
- 5-methyl-3-hydroxy-hexanoyl-ACP → H2O + 5-methyl-trans-hex-2-enoyl-ACP in the cytosol. 5-methyl-3-hydroxy-hexanoyl-ACP hydro-lyase (EC 4.2.1.0), no gene assigned.
- NADPH + H+ + 5-methyl-trans-hex-2-enoyl-ACP → NADP + 5-methyl-hexanoyl-ACP in the cytosol. 5-methyl-trans-hex-2-enoyl-ACP:NADP+ oxidoreductase (A-specific) (EC 1.3.1.0), encoded by BP2841.
- Malonyl-acyl-carrierprotein- + 5-methyl-hexanoyl-ACP → CO2 + ACP + 7-methyl-3-oxo-octanoyl-ACP in the cytosol. 5-methyl-hexanoyl-ACP:malonyl-[acyl-carrier-protein] C-acyltransferase (decarboxylating) (EC 2.3.1.0), encoded by BP2439 and BP2443.
- NADPH + H+ + 7-methyl-3-oxo-octanoyl-ACP ⇌ NADP + 7-methyl-3-hydroxy-octanoyl-ACP in the cytosol. 7-methyl-3-oxo-octanoyl-ACP:NADP+ oxidoreductase (EC 1.1.1.0), encoded by BP1672 and BP3010 and BP1785 and BP2441 and BP0813 and BP1128 and BP0772.
- 7-methyl-3-hydroxy-octanoyl-ACP → H2O + 7-methyl-trans-oct-2-enoyl-ACP in the cytosol. 7-methyl-3-hydroxy-octanoyl-ACP hydro-lyase (EC 4.2.1.0), no gene assigned.
- NADH + H+ + 7-methyl-trans-oct-2-enoyl-ACP → NAD + 7-methyl-octanoyl-ACP in the cytosol. 7-methyl-trans-oct-2-enoyl-ACP:NAD+ oxidoreductase (A-specific) (EC 1.3.1.0), encoded by BP3215 and BP1002.
- Malonyl-acyl-carrierprotein- + 7-methyl-octanoyl-ACP → CO2 + ACP + 9-methyl-3-oxo-decanoyl-ACP in the cytosol. 7-methyl-octanoyl-ACP:malonyl-[acyl-carrier-protein] C-acyltransferase (decarboxylating) (EC 2.3.1.0), encoded by BP2439 and BP2443.
- NADPH + H+ + 9-methyl-3-oxo-decanoyl-ACP ⇌ NADP + 9-methyl-3-hydroxy-decanoyl-ACP in the cytosol. 9-methyl-3-oxo-decanoyl-ACP:NADP+ oxidoreductase (EC 1.1.1.0), encoded by BP1672 and BP1785 and BP3010 and BP2441 and BP0813 and BP1128 and BP0772.
- 9-methyl-3-hydroxy-decanoyl-ACP → H2O + 9-methyl-trans-dec-2-enoyl-ACP in the cytosol. 9-methyl-3-hydroxy-decanoyl-ACP hydro-lyase (EC 4.2.1.0), no gene assigned.
- NADH + H+ + 9-methyl-trans-dec-2-enoyl-ACP → NAD + 9-methyl-decanoyl-ACP in the cytosol. 9-methyl-trans-dec-2-enoyl-ACP:NAD+ oxidoreductase (A-specific) (EC 1.3.1.0), encoded by BP3215 and BP1002.
- Malonyl-acyl-carrierprotein- + 9-methyl-decanoyl-ACP → CO2 + ACP + 11-methyl-3-oxo-dodecanoyl-ACP in the cytosol. 9-methyl-decanoyl-ACP:malonyl-[acyl-carrier-protein] C-acyltransferase (decarboxylating) (EC 2.3.1.0), encoded by BP2439 and BP2443.
- NADPH + H+ + 11-methyl-3-oxo-dodecanoyl-ACP ⇌ NADP + 11-methyl-3-hydroxy-dodecanoyl-ACP in the cytosol. 11-methyl-3-oxo-dodecanoyl-ACP:NADP+ oxidoreductase (EC 1.1.1.0), encoded by BP1672 and BP1785 and BP3010 and BP2441 and BP0813 and BP1128 and BP0772.
- 11-methyl-3-hydroxy-dodecanoyl-ACP → H2O + 11-methyl-trans-dodec-2-enoyl-ACP in the cytosol. 11-methyl-3-hydroxy-dodecanoyl-ACP hydro-lyase (EC 4.2.1.0), no gene assigned.
- NADH + H+ + 11-methyl-trans-dodec-2-enoyl-ACP → NAD + 11-methyl-dodecanoyl-ACP in the cytosol. 11-methyl-trans-dodec-2-enoyl-ACP:NAD+ oxidoreductase (A-specific) (EC 1.3.1.0), encoded by BP3215 and BP1002.
- Malonyl-acyl-carrierprotein- + 11-methyl-dodecanoyl-ACP → CO2 + ACP + 13-methyl-3-oxo-tetra-decanoyl-ACP in the cytosol. 11-methyl-dodecanoyl-ACP:malonyl-[acyl-carrier-protein] C-acyltransferase (decarboxylating) (EC 2.3.1.0), encoded by BP2439 and BP2443.
- NADPH + H+ + 13-methyl-3-oxo-tetra-decanoyl-ACP ⇌ NADP + 13-methyl-3-hydroxy-tetra-decanoyl-ACP in the cytosol. 13-methyl-3-oxo-tetra-decanoyl-ACP:NADP+ oxidoreductase (EC 1.1.1.0), encoded by BP1672 and BP3010 and BP1785 and BP2441 and BP0813 and BP1128 and BP0772.
- 13-methyl-3-hydroxy-tetra-decanoyl-ACP → H2O + 13-methyl-trans-tetra-dec-2-enoyl-ACP in the cytosol. 13-methyl-3-hydroxy-tetra-decanoyl-ACP hydro-lyase (EC 4.2.1.0), no gene assigned.
- NADH + H+ + 13-methyl-trans-tetra-dec-2-enoyl-ACP → NAD + 13-methyl-tetra-decanoyl-ACP in the cytosol. 13-methyl-trans-tetra-dec-2-enoyl-ACP:NAD+ oxidoreductase (A-specific) (EC 1.3.1.0), encoded by BP3215 and BP1002.
- Malonyl-acyl-carrierprotein- + 13-methyl-tetra-decanoyl-ACP → CO2 + ACP + 15-methyl-3-oxo-hexa-decanoyl-ACP in the cytosol. 13-methyl-tetra-decanoyl-ACP:malonyl-[acyl-carrier-protein] C-acyltransferase (decarboxylating) (EC 2.3.1.0), encoded by BP2439 and BP2443.
- NADPH + H+ + 15-methyl-3-oxo-hexa-decanoyl-ACP ⇌ NADP + 15-methyl-3-hydroxy-hexa-decanoyl-ACP in the cytosol. 15-methyl-3-oxo-hexa-decanoyl-ACP:NADP+ oxidoreductase (EC 1.1.1.0), encoded by BP1672 and BP1785 and BP3010 and BP2441 and BP0813 and BP1128 and BP0772.
- 15-methyl-3-hydroxy-hexa-decanoyl-ACP → H2O + 15-methyl-trans-hexa-dec-2-enoyl-ACP in the cytosol. 15-methyl-3-hydroxy-hexa-decanoyl-ACP hydro-lyase (EC 4.2.1.0), no gene assigned.
- NADPH + H+ + 15-methyl-trans-hexa-dec-2-enoyl-ACP → NADP + 15-methyl-hexa-decanoyl-ACP in the cytosol. 15-methyl-trans-hexa-dec-2-enoyl-ACP:NADP+ oxidoreductase (A-specific) (EC 1.3.1.0), encoded by BP2841.
- NADH + H+ + 15-methyl-trans-hexa-dec-2-enoyl-ACP → NAD + 15-methyl-hexa-decanoyl-ACP in the cytosol. 15-methyl-trans-hexa-dec-2-enoyl-ACP:NAD+ oxidoreductase (A-specific) (EC 1.3.1.0), encoded by BP3215 and BP1002.
- NADPH + H+ + 13-methyl-trans-tetra-dec-2-enoyl-ACP → NADP + 13-methyl-tetra-decanoyl-ACP in the cytosol. 13-methyl-trans-tetra-dec-2-enoyl-ACP:NADP+ oxidoreductase (A-specific) (EC 1.3.1.0), encoded by BP2841.
- NADPH + H+ + 11-methyl-trans-dodec-2-enoyl-ACP → NADP + 11-methyl-dodecanoyl-ACP in the cytosol. 11-methyl-trans-dodec-2-enoyl-ACP:NADP+ oxidoreductase (A-specific) (EC 1.3.1.0), encoded by BP2841.
- NADPH + H+ + 9-methyl-trans-dec-2-enoyl-ACP → NADP + 9-methyl-decanoyl-ACP in the cytosol. 9-methyl-trans-dec-2-enoyl-ACP:NADP+ oxidoreductase (A-specific) (EC 1.3.1.0), encoded by BP2841.
- NADPH + H+ + 7-methyl-trans-oct-2-enoyl-ACP → NADP + 7-methyl-octanoyl-ACP in the cytosol. 7-methyl-trans-oct-2-enoyl-ACP:NADP+ oxidoreductase (A-specific) (EC 1.3.1.0), encoded by BP2841.
- NADH + H+ + 5-methyl-trans-hex-2-enoyl-ACP → NAD + 5-methyl-hexanoyl-ACP in the cytosol. 5-methyl-trans-hex-2-enoyl-ACP:NAD+ oxidoreductase (A-specific) (EC 1.3.1.0), encoded by BP3215 and BP1002.
- NADPH + H+ + 4-methyl-3-oxo-pentanoyl-ACP ⇌ NADP + 4-methyl-3-hydroxy-pentanoyl-ACP in the cytosol. 4-methyl-3-oxo-pentanoyl-ACP:NADP+ oxidoreductase (EC 1.1.1.0), encoded by BP1672 and BP3010 and BP1785 and BP2441 and BP0813 and BP1128 and BP0772.
- NADPH + H+ + 4-methyl-3-oxo-hexanoyl-ACP ⇌ NADP + 4-methyl-3-hydroxy-hexanoyl-ACP in the cytosol. 4-methyl-3-oxo-hexanoyl-ACP:NADP+ oxidoreductase (EC 1.1.1.0), encoded by BP1672 and BP1785 and BP3010 and BP2441 and BP0813 and BP1128 and BP0772.
- 4-methyl-3-hydroxy-hexanoyl-ACP → H2O + 4-methyl-trans-hex-2-enoyl-ACP in the cytosol. 4-methyl-3-hydroxy-hexanoyl-ACP hydro-lyase (EC 4.2.1.0), no gene assigned.
- NADPH + H+ + 4-methyl-trans-hex-2-enoyl-ACP → NADP + 4-methyl-hexanoyl-ACP in the cytosol. 4-methyl-trans-hex-2-enoyl-ACP:NADP+ oxidoreductase (A-specific) (EC 1.3.1.0), encoded by BP2841.
- Malonyl-acyl-carrierprotein- + 4-methyl-hexanoyl-ACP → CO2 + ACP + 6-methyl-3-oxo-octanoyl-ACP in the cytosol. 4-methyl-hexanoyl-ACP:malonyl-[acyl-carrier-protein] C-acyltransferase (decarboxylating) (EC 2.3.1.0), encoded by BP2439 and BP2443.
- NADPH + H+ + 6-methyl-3-oxo-octanoyl-ACP ⇌ NADP + 6-methyl-3-hydroxy-octanoyl-ACP in the cytosol. 6-methyl-3-oxo-octanoyl-ACP:NADP+ oxidoreductase (EC 1.1.1.0), encoded by BP1672 and BP3010 and BP1785 and BP2441 and BP0813 and BP1128 and BP0772.
- 6-methyl-3-hydroxy-octanoyl-ACP → H2O + 6-methyl-trans-oct-2-enoyl-ACP in the cytosol. 6-methyl-3-hydroxy-octanoyl-ACP hydro-lyase (EC 4.2.1.0), no gene assigned.
- NADH + H+ + 6-methyl-trans-oct-2-enoyl-ACP → NAD + 6-methyl-octanoyl-ACP in the cytosol. 6-methyl-trans-oct-2-enoyl-ACP:NAD+ oxidoreductase (A-specific) (EC 1.3.1.0), encoded by BP3215 and BP1002.
- Malonyl-acyl-carrierprotein- + 6-methyl-octanoyl-ACP → CO2 + ACP + 8-methyl-3-oxo-decanoyl-ACP in the cytosol. 6-methyl-octanoyl-ACP:malonyl-[acyl-carrier-protein] C-acyltransferase (decarboxylating) (EC 2.3.1.0), encoded by BP2439 and BP2443.
- NADPH + H+ + 8-methyl-3-oxo-decanoyl-ACP ⇌ NADP + 8-methyl-3-hydroxy-decanoyl-ACP in the cytosol. 8-methyl-3-oxo-decanoyl-ACP:NADP+ oxidoreductase (EC 1.1.1.0), encoded by BP1672 and BP1785 and BP3010 and BP2441 and BP0813 and BP1128 and BP0772.
- 8-methyl-3-hydroxy-decanoyl-ACP → H2O + 8-methyl-trans-dec-2-enoyl-ACP in the cytosol. 8-methyl-3-hydroxy-decanoyl-ACP hydro-lyase (EC 4.2.1.0), no gene assigned.
- NADH + H+ + 8-methyl-trans-dec-2-enoyl-ACP → NAD + 8-methyl-decanoyl-ACP in the cytosol. 8-methyl-trans-dec-2-enoyl-ACP:NAD+ oxidoreductase (A-specific) (EC 1.3.1.0), encoded by BP3215 and BP1002.
- Malonyl-acyl-carrierprotein- + 8-methyl-decanoyl-ACP → CO2 + ACP + 10-methyl-3-oxo-dodecanoyl-ACP in the cytosol. 8-methyl-decanoyl-ACP:malonyl-[acyl-carrier-protein] C-acyltransferase (decarboxylating) (EC 2.3.1.0), encoded by BP2439 and BP2443.